One subsystem of 192222.6 (emmamglass/PATHGENN), a genome-scale metabolic model of Campylobacter jejuni subsp. jejuni NCTC 11168 = ATCC 700819: 6 reactions and 6 genes.
The model file names no subsystems; reactions are grouped by the subsystem or pathway that their identifiers have in BiGG, VMH, KEGG or MetaCyc, so a group may be only a fragment of its pathway.
Gene identifiers with a prefix, such as pls:VT03_29825, appear to be sequence matches in KEGG and can belong to other species.

reaction | equation | compartment | EC | gene rule | PMID
5-OXOPROLINASE-(ATP-HYDROLYSING)-RXN | 5-Oxoproline + 2 H2O + ATP <=> ADP + Phosphate + L-Glutamate + H+ | cytosol | 3.5.2.9 | pls:VT03_29825 | -
Cytosol Aminopeptidase | R-S-Cysteinylglycine + H2O <=> R-S-Alanine + Glycine | cytosol | 3.4.11.1, 3.4.11.2, 3.4.11.23 | dsf:UWK_00061 or cje:Cj0980 or cje:Cj0929 | -
L-cysteinylglycine dipeptidase | Cys-Gly + H2O <=> Glycine + L-Cysteine | cytosol | 3.4.11.1, 3.4.11.2, 3.4.11.23 | dsf:UWK_00061 or cje:Cj0980 or cje:Cj0929 | -
Isocitrate Dehydrogenase (Nadp+) | NADP + Isocitrate => NADPH + CO2 + 2-Oxoglutarate | cytosol | 1.1.1.42 | cje:Cj0531 | -
gamma-L-Glutamyl-L-cysteinyl-glycine:spermidine ligase (ADP-forming) | GSH + Spermidine + ATP => Glutathionylspermidine + ADP + Phosphate + H+ | cytosol | 6.3.1.8, 6.3.1.9 | hpit:NCTC13334_00926 | -
gamma-L-Glutamyl-L-cysteinyl-glycine:spermidine amidase | H2O + Glutathionylspermidine <=> GSH + Spermidine | cytosol | 3.5.1.-, 3.5.1.78 | hpit:NCTC13334_00926 | -

Genes: hpit:NCTC13334_00926, pls:VT03_29825, dsf:UWK_00061, cje:Cj0980, cje:Cj0929, cje:Cj0531

Subsystem: Glutathione metabolism